# Metabolic pathways - Mycolicibacterium aurum (part 4 of 10)
KEGG pathway mauu01100
Organism: Mycolicibacterium aurum (Prokaryotes > Bacteria > Actinomycetota > Mycolicibacterium)
The steps and any description are KEGG's general ones. This genome's genes are matched to them by orthology.

## Mycolic acid biosynthesis, meromycolic acid + alpha-carboxyacyl-CoA + trehalose => TMM => TDM/mAGP/GMM (module M00887, complete in this genome)
Step 7: From the product of step 4: Trehalose monomycolate + D-Glucose <=> Glucose monomycolate. Trehalose monomycolate + D-Glucose <=> alpha,alpha-Trehalose + Glucose monomycolate (R13280, EC 2.3.1.-). Catalysed by diacylglycerol O-acyltransferase / trehalose O-mycolyltransferase / mycolyltransferase Ag85: fbpC_1, fbpC_2, fbpA_1, fbpC_3, fbpC_4, fbpA_3.

## GABA (gamma-Aminobutyrate) shunt (module M00027, complete in this genome)
Step 1: L-Glutamate <=> 4-Aminobutanoate. L-Glutamate <=> 4-Aminobutanoate + CO2 (R00261, EC 4.1.1.15). Catalysed by glutamate decarboxylase: gadB.
Step 2: 4-Aminobutanoate <=> Succinate semialdehyde. 4-Aminobutanoate + 2-Oxoglutarate <=> Succinate semialdehyde + L-Glutamate (R01648, EC 2.6.1.19). Catalysed by 4-aminobutyrate aminotransferase / (S)-3-amino-2-methylpropionate transaminase / 5-aminovalerate transaminase: gabT (NCTC10437_02416).
Step 3: Succinate semialdehyde <=> Succinate. Succinate semialdehyde + NAD+ + H2O <=> Succinate + NADH + H+ (R00713, EC 1.2.1.16). Catalysed by succinate-semialdehyde dehydrogenase / glutarate-semialdehyde dehydrogenase: gabD1_1 (NCTC10437_00217), gabD_3 (NCTC10437_01586), gabD_4 (NCTC10437_04593), gabD1_2 (NCTC10437_04799). Alternatively: Succinate semialdehyde + NADP+ + H2O <=> Succinate + NADPH + H+ (R00714, EC 1.2.1.16, 1.2.1.79). Catalysed by succinate-semialdehyde dehydrogenase / glutarate-semialdehyde dehydrogenase: gabD1_1, gabD_3, gabD_4, gabD1_2.

## Adenine ribonucleotide biosynthesis, IMP => ADP,ATP (module M00049, complete in this genome)
Step 1: IMP <=> N6-(1,2-Dicarboxyethyl)-AMP. GTP + IMP + L-Aspartate <=> GDP + Orthophosphate + N6-(1,2-Dicarboxyethyl)-AMP (R01135, EC 6.3.4.4). Catalysed by adenylosuccinate synthase: purA (NCTC10437_00510).
Step 2: N6-(1,2-Dicarboxyethyl)-AMP <=> AMP. N6-(1,2-Dicarboxyethyl)-AMP <=> Fumarate + AMP (R01083, EC 4.3.2.2). Catalysed by adenylosuccinate lyase: purB.
Step 3: AMP <=> ADP. ATP + AMP <=> 2 ADP (R00127, EC 2.7.4.3). Catalysed by adenylate kinase: adk (NCTC10437_01124).
Step 4: ADP <=> ATP. ATP + NDP <=> ADP + Nucleoside triphosphate (R00331, EC 2.7.4.6). Catalysed by nucleoside-diphosphate kinase: ndkA.

## UDP-Glc biosynthesis, Glc => UDP-Glc (module M00549, complete in this genome)
Step 1: alpha-D-Glucose <=> alpha-D-Glucose 6-phosphate. Reaction R01786 (nanK), as in step 1 of module M00001. Alternatively: Reaction R02189 (ppgK), as in step 1 of module M00001.
Step 2: alpha-D-Glucose 6-phosphate <=> D-Glucose 1-phosphate. D-Glucose 1-phosphate <=> alpha-D-Glucose 6-phosphate (R00959, EC 5.4.2.2). Catalysed by phosphoglucomutase: pgm (NCTC10437_01787).
Step 3: D-Glucose 1-phosphate <=> UDP-glucose. UTP + D-Glucose 1-phosphate <=> Diphosphate + UDP-glucose (R00289, EC 2.7.7.9). Catalysed by UTP--glucose-1-phosphate uridylyltransferase: gtaB (NCTC10437_04550).

## Betaine biosynthesis, choline => betaine (module M00555, complete in this genome)
Step 1: Choline <=> Betaine aldehyde. Choline + Oxygen <=> Betaine aldehyde + Hydrogen peroxide (R01022, EC 1.1.3.17). Catalysed by choline oxidase: betA_3 (NCTC10437_03326).
Step 2: Betaine aldehyde <=> Betaine. Betaine aldehyde + NAD+ + H2O <=> Betaine + NADH + 2 H+ (R02565, EC 1.2.1.8). Catalysed by betaine-aldehyde dehydrogenase: prr_2 (NCTC10437_01285), prr_4 (NCTC10437_02415), gbsA_3 (NCTC10437_03328). Alternatively: Betaine aldehyde + NADP+ + H2O <=> Betaine + NADPH + 2 H+ (R02566, EC 1.2.1.8). Catalysed by betaine-aldehyde dehydrogenase: prr_2, prr_4, gbsA_3. Alternatively: Betaine aldehyde + Oxygen + H2O <=> Betaine + Hydrogen peroxide (R08211, EC 1.1.3.17). Catalysed by choline oxidase: betA_3.

## Glycine cleavage system (module M00621, complete in this genome)
Step 1: Glycine + Lipoylprotein <=> [Protein]-S8-aminomethyldihydrolipoyllysine + CO2 (R03425, EC 1.4.4.2). Catalysed by glycine cleavage system P protein (glycine dehydrogenase): gcvP (NCTC10437_03026).
Step 2: [Protein]-S8-aminomethyldihydrolipoyllysine + Tetrahydrofolate <=> Dihydrolipoylprotein + 5,10-Methylenetetrahydrofolate + Ammonia (R04125, EC 2.1.2.10). Catalysed by glycine cleavage system T protein (aminomethyltransferase): gcvT_1 (NCTC10437_00994), gcvT_4 (NCTC10437_03460).
Step 3: Dihydrolipoylprotein <=> Lipoylprotein. Dihydrolipoylprotein + NAD+ <=> Lipoylprotein + NADH + H+ (R03815, EC 1.8.1.4). Catalysed by dihydrolipoyl dehydrogenase: lpd.
Step 4: From the substrate of step 2: Glycine + Tetrahydrofolate <=> Ammonia + 5,10-Methylenetetrahydrofolate. Glycine + Tetrahydrofolate + NAD+ <=> 5,10-Methylenetetrahydrofolate + Ammonia + CO2 + NADH + H+ (R01221, EC 1.4.1.27). Catalysed by glycine cleavage system P protein (glycine dehydrogenase): gcvP; dihydrolipoyl dehydrogenase: lpd; glycine cleavage system T protein (aminomethyltransferase): gcvT_1, gcvT_4; glycine cleavage system H protein: gcvH (NCTC10437_03031).

## Galactose degradation, Leloir pathway, galactose => alpha-D-glucose-1P (module M00632, complete in this genome)
Step 1: D-Galactose <=> alpha-D-Galactose (R10619, EC 5.1.3.3). Catalysed by aldose 1-epimerase: NCTC10437_00471.
Step 2: alpha-D-Galactose <=> alpha-D-Galactose 1-phosphate. ATP + alpha-D-Galactose <=> ADP + alpha-D-Galactose 1-phosphate (R01092, EC 2.7.1.6). Catalysed by galactokinase: galK (NCTC10437_01850).
Step 3: alpha-D-Galactose 1-phosphate + UDP-glucose <=> UDP-alpha-D-galactose + D-Glucose 1-phosphate. UDP-glucose + alpha-D-Galactose 1-phosphate <=> D-Glucose 1-phosphate + UDP-alpha-D-galactose (R00955, EC 2.7.7.12). Catalysed by UDPglucose--hexose-1-phosphate uridylyltransferase: galT (NCTC10437_01851).
Step 4: UDP-alpha-D-galactose <=> UDP-glucose. UDP-glucose <=> UDP-alpha-D-galactose (R00291, EC 5.1.3.2). Catalysed by UDP-glucose 4-epimerase: galE_1 (NCTC10437_00700), NCTC10437_01742, galE_4 (NCTC10437_05147).

## Leucine biosynthesis, 2-oxoisovalerate => 2-oxoisocaproate (module M00432, complete in this genome)
Step 1: 3-Methyl-2-oxobutanoic acid + Acetyl-CoA <=> alpha-Isopropylmalate. alpha-Isopropylmalate + CoA <=> Acetyl-CoA + 3-Methyl-2-oxobutanoic acid + H2O (R01213, EC 2.3.3.13). Catalysed by 2-isopropylmalate synthase: leuA (NCTC10437_05256).
Step 2: alpha-Isopropylmalate => (2R,3S)-3-Isopropylmalate. alpha-Isopropylmalate <=> 2-Isopropylmaleate + H2O (R03968, EC 4.2.1.33). Catalysed by 3-isopropylmalate/(R)-2-methylmalate dehydratase large subunit: leuC (NCTC10437_01988); 3-isopropylmalate/(R)-2-methylmalate dehydratase small subunit: leuD (NCTC10437_01989). Then: (2R,3S)-3-Isopropylmalate <=> 2-Isopropylmaleate + H2O (R04001, EC 4.2.1.33). Catalysed by 3-isopropylmalate/(R)-2-methylmalate dehydratase large subunit: leuC; 3-isopropylmalate/(R)-2-methylmalate dehydratase small subunit: leuD.
Step 3: (2R,3S)-3-Isopropylmalate <=> 4-Methyl-2-oxopentanoate. (2R,3S)-3-Isopropylmalate + NAD+ <=> (2S)-2-Isopropyl-3-oxosuccinate + NADH + H+ (R04426, EC 1.1.1.85). Catalysed by 3-isopropylmalate dehydrogenase: leuB (NCTC10437_01980). Then: 4-Methyl-2-oxopentanoate + CO2 <=> (2S)-2-Isopropyl-3-oxosuccinate (R01652). Non-enzymatic.

## Fatty acid biosynthesis, initiation (module M00082, complete in this genome)
Step 1: Acetyl-CoA <=> Malonyl-CoA. ATP + Acetyl-CoA + HCO3- <=> ADP + Orthophosphate + Malonyl-CoA (R00742, EC 6.4.1.2). Catalysed by acetyl-CoA carboxylase biotin carboxyl carrier protein: NCTC10437_01486; acetyl-CoA/propionyl-CoA/long-chain acyl-CoA carboxylase, biotin carboxylase, biotin carboxyl carrier protein: accA1_1; acetyl-CoA/propionyl-CoA carboxylase carboxyl transferase subunit: accD5_2 (NCTC10437_03515).
Step 2: Malonyl-CoA <=> Malonyl-[acyl-carrier protein]. Malonyl-CoA + Acyl-carrier protein <=> CoA + Malonyl-[acyl-carrier protein] (R01626, EC 2.3.1.39, 2.3.1.-). Catalysed by [acyl-carrier-protein] S-malonyltransferase: NCTC10437_01033, fabD (NCTC10437_03511); fatty acid synthase, bacteria type: NCTC10437_03858.
Step 3: From the substrate of step 1: Acetyl-CoA <=> Acetyl-[acyl-carrier protein]. Acetyl-CoA + Acyl-carrier protein <=> CoA + Acetyl-[acyl-carrier protein] (R01624, EC 2.3.1.-). Catalysed by fatty acid synthase, bacteria type: NCTC10437_03858.
Step 4: Acetyl-[acyl-carrier protein] + Malonyl-[acyl-carrier protein] <=> Acetoacetyl-[acp]. Reaction R04355 (NCTC10437_03858), as in step 1 of module M00083.

## dTDP-L-Rha biosynthesis, Glc-1P => dTDP-L-Rha (module M00793, complete in this genome)
Step 1: D-Glucose 1-phosphate <=> dTDP-glucose. dTTP + D-Glucose 1-phosphate <=> Diphosphate + dTDP-glucose (R02328, EC 2.7.7.24). Catalysed by glucose-1-phosphate thymidylyltransferase: rmlA_1 (NCTC10437_00442), rmlA_2 (NCTC10437_01396), rmlA_4 (NCTC10437_02910).
Step 2: dTDP-glucose <=> dTDP-4-oxo-6-deoxy-D-glucose. dTDP-glucose <=> dTDP-4-oxo-6-deoxy-D-glucose + H2O (R06513, EC 4.2.1.46). Catalysed by dTDP-glucose 4,6-dehydratase: rmlB_1 (NCTC10437_01149), rmlB_2 (NCTC10437_01397), rmlB_3 (NCTC10437_02911).
Step 3: dTDP-4-oxo-6-deoxy-D-glucose <=> dTDP-4-dehydro-beta-L-rhamnose (R06514, EC 5.1.3.13). Catalysed by dTDP-4-dehydrorhamnose 3,5-epimerase: rmlC (NCTC10437_01148); dTDP-4-dehydrorhamnose 3,5-epimerase/reductase: rfbC_1 (NCTC10437_01398), rfbC_2 (NCTC10437_02912).
Step 4: dTDP-4-dehydro-beta-L-rhamnose <=> dTDP-L-rhamnose. dTDP-L-rhamnose + NADP+ <=> dTDP-4-dehydro-beta-L-rhamnose + NADPH + H+ (R02777, EC 1.1.1.133). Catalysed by dTDP-4-dehydrorhamnose reductase: rmlD (NCTC10437_01434); dTDP-4-dehydrorhamnose 3,5-epimerase/reductase: rfbC_1, rfbC_2.

## Glycogen biosynthesis, glucose-1P => glycogen/starch (module M00854, complete in this genome)
Step 1: D-Glucose 1-phosphate <=> UDP-glucose. Reaction R00289 (gtaB), as in step 3 of module M00549.
Step 2: UDP-glucose <=> Amylose. UDP-glucose + Amylose <=> UDP + Amylose (R00292, EC 2.4.1.11). Catalysed by glycogen synthase: NCTC10437_01949.
Step 3: From the substrate of step 1: D-Glucose 1-phosphate <=> ADP-glucose. ATP + D-Glucose 1-phosphate <=> Diphosphate + ADP-glucose (R00948, EC 2.7.7.27). Catalysed by glucose-1-phosphate adenylyltransferase: glgC (NCTC10437_04232).
Step 4: ADP-glucose <=> Amylose. Reaction R02421. No gene is listed for this step.
Step 5: Amylose <=> Starch (R02110, EC 2.4.1.18). Catalysed by 1,4-alpha-glucan branching enzyme: glgB (NCTC10437_04046); 1,4-alpha-glucan branching enzyme: NCTC10437_01950.

## Lipoic acid biosynthesis, plants and bacteria, octanoyl-ACP => dihydrolipoyl-E2/H (module M00881, complete in this genome)
Step 1: Octanoyl-[acp] <=> [Lipoyl-carrier protein E2]-N6-octanoyl-L-lysine. Octanoyl-[acp] + Lipoyl-carrier protein E2 <=> [Lipoyl-carrier protein E2]-N6-octanoyl-L-lysine + Acyl-carrier protein (R12427, EC 2.3.1.181). Catalysed by lipoyl(octanoyl) transferase: lipB (NCTC10437_03467).
Step 2: [Lipoyl-carrier protein E2]-N6-octanoyl-L-lysine <=> Enzyme N6-(dihydrolipoyl)lysine. [Lipoyl-carrier protein E2]-N6-octanoyl-L-lysine + [Fe-S] cluster scaffold protein carrying a [4Fe-4S]2+ cluster + 2 S-Adenosyl-L-methionine + 2 Reduced [2Fe-2S] ferredoxin + 8 H+ <=> Enzyme N6-(dihydrolipoyl)lysine + [Fe-S] cluster scaffold protein + 2 Hydrogen sulfide + 4 Fe2+ + 2 L-Methionine + 2 5'-Deoxyadenosine + 2 Oxidized [2Fe-2S] ferredoxin (R12423, EC 2.8.1.8). Catalysed by lipoyl synthase: lipA (NCTC10437_03468).
Step 3: From the substrate of step 1: Octanoyl-[acp] <=> [Glycine cleavage system H]-N6-octanoyl-L-lysine. Octanoyl-[acp] + Glycine cleavage system H <=> [Glycine cleavage system H]-N6-octanoyl-L-lysine + Acyl-carrier protein (R12428, EC 2.3.1.181). Catalysed by lipoyl(octanoyl) transferase: lipB.
Step 4: [Glycine cleavage system H]-N6-octanoyl-L-lysine <=> Dihydrolipoylprotein. [Glycine cleavage system H]-N6-octanoyl-L-lysine + [Fe-S] cluster scaffold protein carrying a [4Fe-4S]2+ cluster + 2 S-Adenosyl-L-methionine + 2 Reduced [2Fe-2S] ferredoxin + 8 H+ <=> Dihydrolipoylprotein + [Fe-S] cluster scaffold protein + 2 Hydrogen sulfide + 4 Fe2+ + 2 L-Methionine + 2 5'-Deoxyadenosine + 2 Oxidized [2Fe-2S] ferredoxin (R12424, EC 2.8.1.8). Catalysed by lipoyl synthase: lipA.

## Guanine ribonucleotide degradation, GMP => Urate (module M00959, complete in this genome)
Step 1: GMP <=> Guanosine. GMP + H2O <=> Guanosine + Orthophosphate (R01227, EC 3.1.3.5). Catalysed by 5'-nucleotidase: nagD_2.
Step 2: Guanosine <=> Guanine. Guanosine + Orthophosphate <=> Guanine + alpha-D-Ribose 1-phosphate (R02147, EC 2.4.2.1). Catalysed by purine-nucleoside phosphorylase: punA; purine-nucleoside/S-methyl-5'-thioadenosine phosphorylase / adenosine deaminase: yfiH.
Step 3: Guanine <=> Xanthine. Guanine + H2O <=> Xanthine + Ammonia (R01676, EC 3.5.4.3). Catalysed by guanine deaminase: guaD_1 (NCTC10437_00474).
Step 4: Xanthine <=> Urate. Reaction R02103 (hcrA_1, hcrA_2, hcrB_1, hcrB_2, cutS_1, hcrC), as in step 1 of module M00546.

## Serine biosynthesis, glycerate-3P => serine (module M00020, complete in this genome)
Step 1: 3-Phospho-D-glycerate <=> 3-Phosphonooxypyruvate. 3-Phospho-D-glycerate + NAD+ <=> 3-Phosphonooxypyruvate + NADH + H+ (R01513, EC 1.1.1.95). Catalysed by D-3-phosphoglycerate dehydrogenase / 2-oxoglutarate reductase: serA_3 (NCTC10437_01979).
Step 2: 3-Phosphonooxypyruvate <=> O-Phospho-L-serine. O-Phospho-L-serine + 2-Oxoglutarate <=> 3-Phosphonooxypyruvate + L-Glutamate (R04173, EC 2.6.1.52). Catalysed by phosphoserine aminotransferase: serC (NCTC10437_04761).
Step 3: O-Phospho-L-serine <=> L-Serine. O-Phospho-L-serine + H2O <=> L-Serine + Orthophosphate (R00582, EC 3.1.3.3). Catalysed by phosphoserine phosphatase: serB_2 (NCTC10437_01935).

## C10-C20 isoprenoid biosynthesis, bacteria (module M00364, complete in this genome)
Step 1: Dimethylallyl diphosphate + Isopentenyl diphosphate <=> Geranyl diphosphate. Dimethylallyl diphosphate + Isopentenyl diphosphate <=> Diphosphate + Geranyl diphosphate (R01658, EC 2.5.1.1). Catalysed by geranylgeranyl diphosphate synthase, type I: ispB (NCTC10437_03423), NCTC10437_04604.
Step 2: Geranyl diphosphate + Isopentenyl diphosphate <=> trans,trans-Farnesyl diphosphate. Geranyl diphosphate + Isopentenyl diphosphate <=> Diphosphate + trans,trans-Farnesyl diphosphate (R02003, EC 2.5.1.10). Catalysed by geranylgeranyl diphosphate synthase, type I: ispB, NCTC10437_04604.
Step 3: trans,trans-Farnesyl diphosphate + Isopentenyl diphosphate <=> Geranylgeranyl diphosphate. trans,trans-Farnesyl diphosphate + Isopentenyl diphosphate <=> Diphosphate + Geranylgeranyl diphosphate (R02061, EC 2.5.1.29). Catalysed by geranylgeranyl diphosphate synthase, type I: ispB, NCTC10437_04604.

## Proline biosynthesis, glutamate => proline (module M00015, complete in this genome)
Step 1: L-Glutamate <=> L-Glutamyl 5-phosphate. ATP + L-Glutamate <=> ADP + L-Glutamyl 5-phosphate (R00239, EC 2.7.2.11). Catalysed by glutamate 5-kinase: proB (NCTC10437_03722).
Step 2: L-Glutamyl 5-phosphate <=> L-Glutamate 5-semialdehyde. L-Glutamate 5-semialdehyde + Orthophosphate + NADP+ <=> L-Glutamyl 5-phosphate + NADPH + H+ (R03313, EC 1.2.1.41). Catalysed by glutamate-5-semialdehyde dehydrogenase: proA (NCTC10437_03712).
Step 3: L-Glutamate 5-semialdehyde <=> (S)-1-Pyrroline-5-carboxylate. L-Glutamate 5-semialdehyde <=> (S)-1-Pyrroline-5-carboxylate + H2O (R03314). Non-enzymatic.
Step 4: (S)-1-Pyrroline-5-carboxylate <=> L-Proline. L-Proline + NADP+ <=> (S)-1-Pyrroline-5-carboxylate + NADPH + H+ (R01251, EC 1.5.1.2). Catalysed by pyrroline-5-carboxylate reductase: proC (NCTC10437_00697).

## Acylglycerol degradation (module M00098, complete in this genome)
Step 1: Triacylglycerol <=> 1,2-Diacyl-sn-glycerol. Triacylglycerol + H2O <=> 1,2-Diacyl-sn-glycerol + Fatty acid (R02250, EC 3.1.1.3). Catalysed by triacylglycerol lipase: NCTC10437_01271, mlhB_2 (NCTC10437_01456).
Step 2: 1,2-Diacyl-sn-glycerol <=> 1-Acylglycerol. 1,2-Diacyl-sn-glycerol + H2O <=> 1-Acylglycerol + Fatty acid (R02687, EC 3.1.1.3). Catalysed by triacylglycerol lipase: NCTC10437_01271, mlhB_2.
Step 3: 1-Acylglycerol <=> Glycerol. 1-Acylglycerol + H2O <=> Glycerol + Fatty acid (R01351, EC 3.1.1.23). Catalysed by acylglycerol lipase: ytpA_1 (NCTC10437_00148).

## Propanoyl-CoA metabolism, propanoyl-CoA => succinyl-CoA (module M00741, complete in this genome)
Step 1: Propanoyl-CoA <=> (S)-Methylmalonyl-CoA. ATP + Propanoyl-CoA + HCO3- <=> ADP + Orthophosphate + (S)-Methylmalonyl-CoA (R01859, EC 6.4.1.3). Catalysed by acetyl-CoA/propionyl-CoA/long-chain acyl-CoA carboxylase, biotin carboxylase, biotin carboxyl carrier protein: accA1_1; acetyl-CoA/propionyl-CoA carboxylase carboxyl transferase subunit: accD5_2; propionyl-CoA/long-chain acyl-CoA carboxylase carboxyl transferase subunit: accD5_1; acyl-CoA carboxylase epsilon subunit: NCTC10437_01391.
Step 2: (S)-Methylmalonyl-CoA <=> (R)-Methylmalonyl-CoA. (R)-Methylmalonyl-CoA <=> (S)-Methylmalonyl-CoA (R02765, EC 5.1.99.1). Catalysed by methylmalonyl-CoA/ethylmalonyl-CoA epimerase: NCTC10437_04050.
Step 3: (R)-Methylmalonyl-CoA <=> Succinyl-CoA (R00833, EC 5.4.99.2). Catalysed by methylmalonyl-CoA mutase: mutA (NCTC10437_02612), mutB (NCTC10437_02613); methylmalonyl-CoA mutase, N-terminal domain: scpA_3 (NCTC10437_04005); methylmalonyl-CoA mutase, C-terminal domain: scpA_2 (NCTC10437_04004).

## Pyruvate oxidation, pyruvate => acetyl-CoA (module M00307, complete in this genome)
Step 1: Pyruvate + Thiamin diphosphate => 2-(alpha-Hydroxyethyl)thiamine diphosphate. Pyruvate + Thiamin diphosphate <=> 2-(alpha-Hydroxyethyl)thiamine diphosphate + CO2 (R00014, EC 1.2.4.1, 2.2.1.6). Catalysed by pyruvate dehydrogenase E1 component: aceE (NCTC10437_03509); acetolactate synthase I/II/III large subunit: ilvB, ilvB1, budB, oxc, mdlC_2; acetolactate synthase I/III small subunit: ilvH.
Step 2: 2-(alpha-Hydroxyethyl)thiamine diphosphate + Enzyme N6-(lipoyl)lysine <=> [Dihydrolipoyllysine-residue acetyltransferase] S-acetyldihydrolipoyllysine + Thiamin diphosphate (R03270, EC 1.2.4.1). Catalysed by pyruvate dehydrogenase E1 component: aceE.
Step 3: [Dihydrolipoyllysine-residue acetyltransferase] S-acetyldihydrolipoyllysine => Acetyl-CoA + Enzyme N6-(dihydrolipoyl)lysine. Acetyl-CoA + Enzyme N6-(dihydrolipoyl)lysine <=> CoA + [Dihydrolipoyllysine-residue acetyltransferase] S-acetyldihydrolipoyllysine (R02569, EC 2.3.1.12). Catalysed by pyruvate dehydrogenase E2 component (dihydrolipoyllysine-residue acetyltransferase): dlaT (NCTC10437_03465), pdhC (NCTC10437_04795).
- Alternative to steps 1-3: Pyruvate <=> Acetyl-CoA. Pyruvate + CoA + NAD+ <=> Acetyl-CoA + CO2 + NADH + H+ (R00209, EC 1.2.1.104). Catalysed by pyruvate dehydrogenase E1 component: aceE; dihydrolipoyl dehydrogenase: lpd; pyruvate dehydrogenase E2 component (dihydrolipoyllysine-residue acetyltransferase): dlaT, pdhC. Alternatively: 2 Reduced ferredoxin + Acetyl-CoA + CO2 + 2 H+ <=> 2 Oxidized ferredoxin + Pyruvate + CoA (R01196, EC 1.2.7.11). Catalysed by 2-oxoglutarate/2-oxoacid ferredoxin oxidoreductase subunit alpha: NCTC10437_03746; 2-oxoglutarate/2-oxoacid ferredoxin oxidoreductase subunit beta: NCTC10437_03745.
Step 4: Enzyme N6-(dihydrolipoyl)lysine <=> Enzyme N6-(lipoyl)lysine. Reaction R07618 (lpd), as in step 6 of module M00009.

## Phosphatidylethanolamine (PE) biosynthesis, PA => PS => PE (module M00093, complete in this genome)
Step 1: Phosphatidate <=> CDP-diacylglycerol. CTP + Phosphatidate <=> Diphosphate + CDP-diacylglycerol (R01799, EC 2.7.7.41). Catalysed by phosphatidate cytidylyltransferase: cdsA (NCTC10437_02080).
Step 2: CDP-diacylglycerol <=> Phosphatidylserine. CDP-diacylglycerol + L-Serine <=> CMP + Phosphatidylserine (R01800, EC 2.7.8.8). Catalysed by CDP-diacylglycerol---serine O-phosphatidyltransferase: NCTC10437_00602.
Step 3: Phosphatidylserine <=> Phosphatidylethanolamine. Phosphatidylserine <=> Phosphatidylethanolamine + CO2 (R02055, EC 4.1.1.65). Catalysed by phosphatidylserine decarboxylase: psd (NCTC10437_00603).

## GDP-Man biosynthesis, Fru-6P => GDP-Man (module M01000, complete in this genome)
Step 1: D-Fructose 6-phosphate <=> D-Mannose 6-phosphate. D-Mannose 6-phosphate <=> D-Fructose 6-phosphate (R00772, EC 5.3.1.8). Catalysed by mannose-6-phosphate isomerase: manA (NCTC10437_01446).
Step 2: D-Mannose 6-phosphate <=> D-Mannose 1-phosphate (R01818, EC 5.4.2.8). Catalysed by phosphomannomutase: NCTC10437_01310, manB (NCTC10437_01444).
Step 3: D-Mannose 1-phosphate <=> GDP-mannose. GTP + D-Mannose 1-phosphate <=> Diphosphate + GDP-mannose (R00885, EC 2.7.7.13). Catalysed by mannose-1-phosphate guanylyltransferase: rmlA_3 (NCTC10437_01436).

## Cysteine biosynthesis, homocysteine + serine => cysteine (module M00338, complete in this genome)
Step 1: L-Serine + L-Homocysteine <=> L-Cystathionine. L-Serine + L-Homocysteine <=> L-Cystathionine + H2O (R01290, EC 4.2.1.22). Catalysed by cystathionine beta-synthase: cbs (NCTC10437_04400).
Step 2: L-Cystathionine <=> L-Cysteine. L-Cystathionine + H2O <=> L-Cysteine + Ammonia + 2-Oxobutanoate (R01001, EC 4.4.1.1). Catalysed by cystathionine gamma-lyase: metB_1 (NCTC10437_01995).

## Phosphate acetyltransferase-acetate kinase pathway, acetyl-CoA => acetate (module M00579, complete in this genome)
Step 1: Acetyl-CoA <=> Acetyl phosphate. Acetyl-CoA + Orthophosphate <=> CoA + Acetyl phosphate (R00230, EC 2.3.1.8). Catalysed by phosphate acetyltransferase: pta (NCTC10437_00537).
Step 2: Acetyl phosphate <=> Acetate. ATP + Acetate <=> ADP + Acetyl phosphate (R00315, EC 2.7.2.1). Catalysed by acetate kinase: ackA (NCTC10437_00538).

## Proline degradation, proline => glutamate (module M00970, complete in this genome)
Step 1: L-Proline <=> (S)-1-Pyrroline-5-carboxylate. L-Proline + Quinone <=> (S)-1-Pyrroline-5-carboxylate + Hydroquinone (R01253, EC 1.5.5.2). Catalysed by RHH-type transcriptional regulator, proline utilization regulon repressor / proline dehydrogenase / delta 1-pyrroline-5-carboxylate dehydrogenase: putA (NCTC10437_04256).
Step 2: (S)-1-Pyrroline-5-carboxylate <=> L-Glutamate 5-semialdehyde. L-Glutamate 5-semialdehyde <=> (S)-1-Pyrroline-5-carboxylate + H2O (R03314). Non-enzymatic.
Step 3: L-Glutamate 5-semialdehyde <=> L-Glutamate. L-Glutamate 5-semialdehyde + NADP+ + H2O <=> L-Glutamate + NADPH + H+ (R13148, EC 1.2.1.88). Catalysed by RHH-type transcriptional regulator, proline utilization regulon repressor / proline dehydrogenase / delta 1-pyrroline-5-carboxylate dehydrogenase: putA.

## UDP-GlcA/GalA biosynthesis, UDP-Glc => UDP-GlcA => UDP-GalA (module M00999, complete in this genome)
Step 1: UDP-glucose <=> UDP-glucuronate. UDP-glucose + H2O + 2 NAD+ <=> UDP-glucuronate + 2 NADH + 2 H+ (R00286, EC 1.1.1.22). Catalysed by UDPglucose 6-dehydrogenase: ywqF (NCTC10437_00437), tuaD_1 (NCTC10437_01409).
Step 2: UDP-glucuronate <=> UDP-D-galacturonate (R01385, EC 5.1.3.6). Catalysed by UDP-glucuronate 4-epimerase: NCTC10437_03937.

## Meromycolic acid biosynthesis, initiation and elongation FAS II (KasA) (module M00885, partly present)
Step 1: Acetyl-CoA <=> Malonyl-CoA. Reaction R00742 (NCTC10437_01486, accA1_1, accD5_2), as in step 1 of module M00082.
Step 2: Malonyl-CoA + Acyl-carrier protein <=> Malonyl-[acyl-carrier protein]. Reaction R01626 (NCTC10437_01033, fabD, NCTC10437_03858), as in step 2 of module M00082.
Step 3: Long-chain acyl-CoA + Malonyl-[acyl-carrier protein] => Long-chain 3-oxoacyl-[acyl-carrier protein]. Reaction R13257. No gene is listed for this step.
Step 4: From the product of step 2: Long-chain acyl-[acyl-carrier protein] + Malonyl-[acyl-carrier protein] => Long-chain 3-oxoacyl-[acyl-carrier protein]. Long-chain acyl-[acyl-carrier protein] + Malonyl-[acyl-carrier protein] <=> Long-chain 3-oxoacyl-[acyl-carrier protein] + CO2 + Acyl-carrier protein (R13258, EC 2.3.1.293). Catalysed by meromycolic acid 3-oxoacyl-[acyl-carrier protein] synthase I: kasA (NCTC10437_03513), kasB_2 (NCTC10437_04668).
Step 5: Long-chain 3-oxoacyl-[acyl-carrier protein] => Long-chain (3R)-3-hydroxyacyl-[acyl-carrier protein]. Long-chain (3R)-3-hydroxyacyl-[acyl-carrier protein] + NADP+ <=> Long-chain 3-oxoacyl-[acyl-carrier protein] + NADPH + H+ (R13259, EC 1.1.1.-). Catalysed by meromycolic acid 3-oxoacyl-[acyl-carrier protein] reductase: fabG_11 (NCTC10437_02604).
Step 6: Long-chain (3R)-3-hydroxyacyl-[acyl-carrier protein] => Long-chain trans-2-enoyl-[acyl-carrier protein]. Long-chain (3R)-3-hydroxyacyl-[acyl-carrier protein] <=> Long-chain trans-2-enoyl-[acyl-carrier protein] + H2O (R13260, EC 4.2.1.-). Catalysed by meromycolic acid (3R)-3-hydroxyacyl-[acyl-carrier protein] dehydratase HadB: NCTC10437_01013.
Step 7: Long-chain trans-2-enoyl-[acyl-carrier protein] => Long-chain acyl-[acyl-carrier protein]. Long-chain acyl-[acyl-carrier protein] + NAD+ <=> Long-chain trans-2-enoyl-[acyl-carrier protein] + NADH + H+ (R13261, EC 1.3.1.118). Catalysed by meromycolic acid enoyl-[acyl-carrier protein] reductase: inhA (NCTC10437_02605).
Step 8: From the product of step 2: Very-long-chain acyl-[acyl-carrier protein] + Malonyl-[acyl-carrier protein] => Very-long-chain 3-oxoacyl-[acyl-carrier protein]. Very-long-chain acyl-[acyl-carrier protein] + Malonyl-[acyl-carrier protein] <=> Very-long-chain 3-oxoacyl-[acyl-carrier protein] + CO2 + Acyl-carrier protein (R13262, EC 2.3.1.293). Catalysed by meromycolic acid 3-oxoacyl-[acyl-carrier protein] synthase I: kasA, kasB_2.
Step 9: Very-long-chain 3-oxoacyl-[acyl-carrier protein] => Very-long-chain (3R)-3-hydroxyacyl-[acyl-carrier protein]. Very-long-chain (3R)-3-hydroxyacyl-[acyl-carrier protein] + NADP+ <=> Very-long-chain 3-oxoacyl-[acyl-carrier protein] + NADPH + H+ (R13263, EC 1.1.1.-). Catalysed by meromycolic acid 3-oxoacyl-[acyl-carrier protein] reductase: fabG_11.
Step 10: Very-long-chain (3R)-3-hydroxyacyl-[acyl-carrier protein] => Very-long-chain trans-2-enoyl-[acyl-carrier protein]. Very-long-chain (3R)-3-hydroxyacyl-[acyl-carrier protein] <=> Very-long-chain trans-2-enoyl-[acyl-carrier protein] + H2O (R13264, EC 4.2.1.-). Catalysed by meromycolic acid (3R)-3-hydroxyacyl-[acyl-carrier protein] dehydratase HadB: NCTC10437_01013.
Step 11: Very-long-chain trans-2-enoyl-[acyl-carrier protein] => Very-long-chain acyl-[acyl-carrier protein]. Very-long-chain acyl-[acyl-carrier protein] + NAD+ <=> Very-long-chain trans-2-enoyl-[acyl-carrier protein] + NADH + H+ (R13265, EC 1.3.1.118). Catalysed by meromycolic acid enoyl-[acyl-carrier protein] reductase: inhA.
Step 12: From the product of step 2: Ultra-long-chain mono-unsaturated acyl-[acyl-carrier protein] + Malonyl-[acyl-carrier protein] <=> Ultra-long-chain mono-unsaturated 3-oxo-fatty acyl-[acyl-carrier protein]. Ultra-long-chain mono-unsaturated acyl-[acyl-carrier protein] + Malonyl-[acyl-carrier protein] <=> Ultra-long-chain mono-unsaturated 3-oxo-fatty acyl-[acyl-carrier protein] + CO2 + Acyl-carrier protein (R13266, EC 2.3.1.293). Catalysed by meromycolic acid 3-oxoacyl-[acyl-carrier protein] synthase I: kasA, kasB_2.
Step 13: Ultra-long-chain mono-unsaturated 3-oxo-fatty acyl-[acyl-carrier protein] <=> Ultra-long-chain mono-unsaturated (3R)-3-hydroxyacyl-[acyl-carrier protein]. Ultra-long-chain mono-unsaturated (3R)-3-hydroxyacyl-[acyl-carrier protein] + NADP+ <=> Ultra-long-chain mono-unsaturated 3-oxo-fatty acyl-[acyl-carrier protein] + NADPH + H+ (R13267, EC 1.1.1.-). Catalysed by meromycolic acid 3-oxoacyl-[acyl-carrier protein] reductase: fabG_11.
Step 14: Ultra-long-chain mono-unsaturated (3R)-3-hydroxyacyl-[acyl-carrier protein] <=> Ultra-long-chain mono-unsaturated trans-2-enoyl-[acyl-carrier protein]. Ultra-long-chain mono-unsaturated (3R)-3-hydroxyacyl-[acyl-carrier protein] <=> Ultra-long-chain mono-unsaturated trans-2-enoyl-[acyl-carrier protein] + H2O (R13268, EC 4.2.1.-). Catalysed by meromycolic acid (3R)-3-hydroxyacyl-[acyl-carrier protein] dehydratase HadB: NCTC10437_01013.
Step 15: Ultra-long-chain mono-unsaturated trans-2-enoyl-[acyl-carrier protein] <=> Ultra-long-chain mono-unsaturated acyl-[acyl-carrier protein]. Ultra-long-chain mono-unsaturated acyl-[acyl-carrier protein] + NAD+ <=> Ultra-long-chain mono-unsaturated trans-2-enoyl-[acyl-carrier protein] + NADH + H+ (R13269, EC 1.3.1.118). Catalysed by meromycolic acid enoyl-[acyl-carrier protein] reductase: inhA.

## Reductive citrate cycle (Arnon-Buchanan cycle) (module M00173, partly present)
Step 1: Acetyl-CoA <=> Pyruvate. Reaction R01196 (NCTC10437_03746, NCTC10437_03745), as in the alternative to steps 1-3 of module M00307.
Step 2: Pyruvate <=> Phosphoenolpyruvate. ATP + Pyruvate + H2O <=> AMP + Phosphoenolpyruvate + Orthophosphate (R00199, EC 2.7.9.2). Catalysed by pyruvate, water dikinase: ppsA_3 (NCTC10437_03577).
Step 3: Phosphoenolpyruvate <=> Oxaloacetate. Orthophosphate + Oxaloacetate <=> H2O + Phosphoenolpyruvate + CO2 (R00345, EC 4.1.1.31). Catalysed by phosphoenolpyruvate carboxylase: ppc (NCTC10437_02544).
- Alternative to steps 2-3: Pyruvate <=> Oxaloacetate. ATP + Pyruvate + HCO3- <=> ADP + Orthophosphate + Oxaloacetate (R00344, EC 6.4.1.1). Catalysed by pyruvate carboxylase: cfiB (NCTC10437_02011).
Step 4: Oxaloacetate <=> (S)-Malate. Reaction R00342 (mdh_1), as in step 10 of module M00009.
Step 5: (S)-Malate <=> Fumarate. Reaction R01082 (fumC), as in step 9 of module M00009.
Step 6: Fumarate <=> Succinate. Reaction R02164 (sdhA_1, sdhA_2, frdB, sdhB, NCTC10437_01300, NCTC10437_01299), as in step 8 of module M00009.
Step 7: Succinate <=> Succinyl-CoA. Reaction R00405 (sucD_1, sucC), as in step 7 of module M00009.
Step 8: Succinyl-CoA <=> 2-Oxoglutarate. Reaction R01197 (NCTC10437_03746, NCTC10437_03745), as in the alternative to steps 4-5 of module M00009.
Step 9: 2-Oxoglutarate <=> Isocitrate. Reaction R00267 (icd), as in step 3 of module M00009.
Step 10: Isocitrate <=> cis-Aconitate. Reaction R01900 (acnA), as in step 2 of module M00009.
Step 11: cis-Aconitate <=> Citrate. Reaction R01325 (acnA), as in step 2 of module M00009.
Step 12: Citrate <=> (3S)-Citryl-CoA. Reaction R01322. No gene is listed for this step.
Step 13: (3S)-Citryl-CoA <=> Oxaloacetate + Acetyl-CoA. Reaction R00354. No gene is listed for this step.

## Cobalamin biosynthesis, aerobic, uroporphyrinogen III => precorrin 2 => cobyrinate a,c-diamide (module M00925, partly present)
Step 1: Uroporphyrinogen III <=> Precorrin 2. Reaction R03194 (cysG_2, cysG_1), as in step 6 of module M00846.
Step 2: Precorrin 2 <=> Precorrin 3A. S-Adenosyl-L-methionine + Precorrin 2 <=> S-Adenosyl-L-homocysteine + Precorrin 3A + H+ (R03948, EC 2.1.1.130). Catalysed by precorrin-2 C20-methyltransferase / precorrin-3B C17-methyltransferase: cobI (NCTC10437_03306).
